UDP-N-acetyl-D-galactosamine biosynthesis II in an organism or community that the file does not name
Subsystem of C_symbiosum (DriesClose/Validation-PaRMMoSaHN), a genome-scale metabolic model of an organism or community that the file does not name. It holds 13 reactions and 6 genes.

1. ATP:D-glucose 6-phosphotransferase, EC 2.7.1.1, 2.7.1.2
   D-Glucose + ATP → H+ + ADP + D-glucose-6-phosphate  (cytosol)
   Genes: NOEMGP_13210

2. D-glucose-6-phosphate aldose-ketose-isomerase, EC 5.3.1.9
   D-glucose-6-phosphate ⇌ D-fructose-6-phosphate  (cytosol)
   Genes: NOEMGP_13320

3. beta-D-Glucose 6-phosphate ketol-isomerase, EC 5.3.1.9
   beta-D-Glucose 6-phosphate ⇌ D-fructose-6-phosphate  (cytosol)
   Genes: NOEMGP_13320

4. alpha-D-Glucose 6-phosphate ketol-isomerase, EC 5.3.1.9
   D-glucose-6-phosphate ⇌ beta-D-Glucose 6-phosphate  (cytosol)
   Genes: NOEMGP_13320

5. D-glucosamine-6-phosphate aminohydrolase (ketol isomerizing), EC 3.5.99.6, 5.3.1.10
   H2O + D-Glucosamine phosphate → NH3 + D-fructose-6-phosphate  (cytosol)
   Genes: NOEMGP_07645 or NOEMGP_12665

6. ATP:beta-D-glucose 6-phosphotransferase, EC 2.7.1.1, 2.7.1.2
   ATP + beta-D-Glucose → H+ + ADP + beta-D-Glucose 6-phosphate  (cytosol)
   Genes: NOEMGP_13210

7. Acetyl-CoA:D-glucosamine-6-phosphate N-acetyltransferase, EC 2.3.1.4
   Acetyl-CoA + D-Glucosamine phosphate → H+ + CoA + N-Acetyl-D-glucosamine 6-phosphate  (cytosol)

8. N-Acetyl-D-glucosamine 1-phosphate 1,6-phosphomutase, EC 5.4.2.3, 2.7.5.2
   N-Acetyl-D-glucosamine 6-phosphate ⇌ N-Acetyl-D-glucosamine1-phosphate  (cytosol)
   Genes: NOEMGP_10765

9. UTP:N-acetyl-alpha-D-glucosamine-1-phosphate uridylyltransferase, EC 2.7.7.23
   UTP + N-Acetyl-D-glucosamine1-phosphate ⇌ PPi + UDP-N-acetylglucosamine  (cytosol)

10. UDP-N-acetyl-D-glucosamine 4-epimerase, EC 5.1.3.7
   UDP-N-acetylglucosamine ⇌ UDP-N-acetyl-D-galactosamine  (cytosol)
   Genes: NOEMGP_01170

11. D-glucosamine-6-phosphate aminohydrolase (ketol isomerizing), EC 3.5.99.6, 5.3.1.10
   H2O + D-Glucosamine phosphate → NH3 + 6-O-phosphonato-beta-D-fructofuranose  (cytosol)
   Genes: NOEMGP_07645 or NOEMGP_12665

12. alpha-D-Glucose 6-phosphate ketol-isomerase, EC 5.3.1.9
   6-O-phosphonato-alpha-D-glucopyranose ⇌ 6-O-phosphonato-beta-D-fructofuranose  (cytosol)
   Genes: NOEMGP_13320

13. ATP:alpha-D-glucose 6-phosphotransferase, EC 2.7.1.1, 2.7.1.2
   ATP + ALPHA-D-GLUCOSE → H+ + ADP + 6-O-phosphonato-alpha-D-glucopyranose  (cytosol)
   Genes: NOEMGP_13210